pheomelanin biosynthesis in Ectocarpus
Subsystem of phaeogem Ectocarpus sp2 MALE, a genome-scale metabolic model of Ectocarpus. It holds 7 reactions and 1 gene.

1. L-Tyrosine,L-dopa:oxygen oxidoreductase (MONOPHENOL-MONOOXYGENASE-RXN)
   L-tyrosine + dioxygen → dopaquinone + H2O  (cytosol)
   Genes: Ecto_sp2_M_contig150_3357_1

2. R08848 (RXN-14185)
   dopaquinone + L-cysteine → 5-S-cysteinyldopa  (cytosol)

3. RXN-18895
   5-S-cysteinyldopa + dopaquinone → 5-S-cysteinyldopaquinone + L-dopa  (cytosol)

4. RXN-18896
   5-S-cysteinyldopaquinone → H+ + 7-[(2S)-2-amino-2-carboxylatoethyl]-5-hydroxy-2H-1,4-benzothiazine-3-carboxylate + H2O  (cytosol)

5. RXN-18894
   2-S-cysteinyldopa + dopaquinone → 2-S-cysteinyldopaquinone + L-dopa  (cytosol)

6. RXN-18897
   2-S-cysteinyldopaquinone → 8-[(2S)-2-amino-2-carboxylatoethyl]-5-hydroxy-2H-1,4-benzothiazine-3-carboxylate + H2O + H+  (cytosol)

7. RXN-18899
   dopaquinone + L-cysteine → 2-S-cysteinyldopa  (cytosol)